Phenylalanine metabolism in Zhongshania aliphaticivorans
Subsystem of KBase model GCF_001586255.1, a genome-scale metabolic model of Zhongshania aliphaticivorans. It holds 6 reactions and 13 genes.
The model file names no subsystems; reactions are grouped by the subsystem or pathway that their identifiers have in BiGG, VMH, KEGG or MetaCyc, so a group may be only a fragment of its pathway.

reaction | equation | compartment | EC | gene rule | PMID
2-phenylacetamide amidohydrolase | H2O + H+ + 2-Phenylacetamide <=> NH3 + PACT | cytosol | 3.5.1.4 | AZF00_RS15260 | -
Phenylacetate:CoA ligase | ATP + CoA + PACT => PPi + AMP + 2 H+ + Phenylacetyl-CoA | cytosol | 6.2.1.30 | paaK | -
acetaldehyde:NAD+ oxidoreductase (CoA-acetylating) | NAD + CoA + Acetaldehyde <=> NADH + Acetyl-CoA + H+ | cytosol | 1.2.1.10 | AZF00_RS04515 | -
(S)-3-hydroxyacyl-CoA:NAD+ oxidoreductase | NAD + 4 H+ + (3S)-3-Hydroxyadipyl-CoA <=> NADH + 3-Oxoadipyl-CoA | cytosol | 1.1.1.157, 1.1.1.35 | AZF00_RS04525 and AZF00_RS11125 and AZF00_RS11300 and fadB and AZF00_RS02845 and AZF00_RS10315 and AZF00_RS01720 and AZF00_RS02640 | -
4-hydroxy-2-oxopentanoate pyruvate-lyase (acetaldehyde-forming) | Pyruvate + Acetaldehyde <=> 4-Hydroxy-2-oxovalerate | cytosol | 4.1.3.39 | dmpG and dmpG and dmpG | -
L-Phenylalanine:2-oxoglutarate aminotransferase | 2-Oxoglutarate + L-Phenylalanine <=> L-Glutamate + Phenylpyruvate | cytosol | 2.6.1.1, 2.6.1.5, 2.6.1.57 | hisC and hisC | -

Genes: AZF00_RS15260, AZF00_RS04515, paaK, AZF00_RS04525, AZF00_RS11125, AZF00_RS11300, fadB, AZF00_RS02845, AZF00_RS10315, AZF00_RS01720, AZF00_RS02640, dmpG, hisC